One subsystem of NT5009 (franciscozorrilla/melanie_screen_GEMs), a genome-scale metabolic model of an organism or community that the file does not name: 3 reactions and 2 genes.
The model file names no subsystems; reactions are grouped by the subsystem or pathway that their identifiers have in BiGG, VMH, KEGG or MetaCyc, so a group may be only a fragment of its pathway.

1. Starch hydrolysis by alpha-1,4-amylase and alpha-1,6 pullulanase
   499 H2O + Starch n=1200 repeat units (300 repeat units amylose, 900 repeat units amylopectin, corresponds to potatoe starch) -> 100 D-Glucose + 100 Maltose + 300 Maltotriose  (extracellular space)
   Genes: CP001107_1_1621 and CP001107_1_470

2. Amylose hydrolysis by alpha-1,4-amylase
   199 H2O + Amylose (n=300 repeat units, alpha-1,4-glc) -> 100 D-Glucose + 100 Maltose  (extracellular space)
   Genes: CP001107_1_470

3. Pullulane hydrolysis by alpha-1,6 pullulanase and ?
   399 H2O + Pullulan (n=1200 repeat units, alpha-1,4 and alph-1,6 bounds) -> 400 Maltotriose  (extracellular space)
   Genes: CP001107_1_1621

Subsystem: Starch metabolism